One subsystem of Dyadobacter_sp_SG02 (AuReMe/HoloInteract), a genome-scale metabolic model of Dyadobacter sp. SG02: 4 reactions and 5 genes.

1. glucose-6-phosphate dehydrogenase
   D-glucopyranose 6-phosphate + NADP+ -> 6-phospho D-glucono-1,5-lactone + NADPH + H+  (cytosol)
   Genes: BMW93_RS01595

2. NADP-dependent isocitrate dehydrogenase
   D-threo-isocitrate + NADP+ <-> 2-oxoglutarate + CO2 + NADPH  (cytosol)
   Genes: BMW93_RS33605

3. NAD kinase
   NAD+ + ATP -> H+ + NADP+ + ADP  (cytosol)
   Genes: BMW93_RS12460

4. aldehyde dehydrogenase (NADP(+))
   acetaldehyde + NADP+ + H2O -> acetate + NADPH + 2 H+  (cytosol)
   Genes: (BMW93_RS16495) or (BMW93_RS10255)

Subsystem: NAD/NADP-NADH/NADPH cytosolic interconversion (yeast)